Nicotinate and nicotinamide metabolism in Veillonella tobetsuensis
Subsystem of 1110546.19 (emmamglass/ProbioticsAndWomensHealth), a genome-scale metabolic model of Veillonella tobetsuensis. It holds 12 reactions and 15 genes.
The model file names no subsystems; reactions are grouped by the subsystem or pathway that their identifiers have in BiGG, VMH, KEGG or MetaCyc, so a group may be only a fragment of its pathway.
Identifiers like roo:G5S37_30000 are KEGG genes, often of other species, which seem to stand in for this genome's matching genes.

1. NAD diphosphatase, EC 3.6.1.22, 3.6.1.9
   H2O + NAD -> AMP + 2 H+ + Nicotinamide ribonucleotide  (cytosol)
   Genes: roo:G5S37_30000

2. Nicotinamide ribonucleotide phosphohydrolase, EC 3.1.3.5
   Nicotinamide ribonucleotide + H2O <-> N-Ribosylnicotinamide + Phosphate  (cytosol)
   Genes: lys:LBYS11_07040 or bana:BARAN1_0251 or swo:Swol_1594 or vat:B7L28_05140

3. ATP:N-ribosylnicotinamide 5'-phosphotransferase, EC 2.7.1.22
   ATP + N-Ribosylnicotinamide <-> ADP + H+ + Nicotinamide ribonucleotide  (cytosol)
   Genes: smf:Smon_0517

4. Atp:Nicotinamide-Nucleotide Adenylyltransferase, Nucleus, EC 2.7.7.1, 2.7.7.18
   ATP + Nicotinamide ribonucleotide <-> NAD + PPi  (cytosol)
   Genes: vat:B7L28_03920 or smf:Smon_0517 or mul:MUL_3692 or obj:EIO64_03080

5. Nicotinamide-D-ribonucleotide amidohydrolase, EC 3.5.1.42
   H2O + Nicotinamide ribonucleotide <-> NH3 + Nicotinate ribonucleotide  (cytosol)
   Genes: vat:B7L28_06030

6. Nicotinate D-ribonucleotide phosphohydrolase, EC 3.1.3.5
   Nicotinate ribonucleotide + H2O -> Nicotinate D-ribonucleoside + Phosphate  (cytosol)
   Genes: lys:LBYS11_07040 or bana:BARAN1_0251 or swo:Swol_1594 or vat:B7L28_05140

7. Atp:Nicotinamide-Nucleotide Adenylyltransferase, Nucleus, EC 2.7.7.1, 2.7.7.18
   ATP + Nicotinate ribonucleotide -> Deamido-NAD + PPi  (cytosol)
   Genes: vat:B7L28_03920 or smf:Smon_0517 or mul:MUL_3692 or obj:EIO64_03080

8. Nad(+) Synthetase, EC 6.3.1.5, 6.3.5.1
   ATP + NH3 + Deamido-NAD -> NAD + PPi + AMP + 2 H+  (cytosol)
   Genes: vat:B7L28_01550

9. Deamino-NAD+ nucleotidohydrolase, EC 3.6.1.22, 3.6.1.9
   H2O + Deamido-NAD <-> AMP + 2 H+ + Nicotinate ribonucleotide  (cytosol)
   Genes: roo:G5S37_30000

10. Nicotinate Phosphoribosyltransferase, EC 2.4.2.11
   PPi + Nicotinate ribonucleotide <-> PRPP + Niacin  (cytosol)
   Genes: vat:B7L28_01545 or aaxa:NCTC10138_01451

11. Nicotinamidase, EC 3.5.1.19, 3.5.1.4
   Nicotinamide + H2O <-> NH3 + Niacin  (cytosol)
   Genes: vat:B7L28_08875

12. Rxnbwi-19.X, EC 2.7.1.23
   ATP + NAD <-> NADP + ADP + H+  (cytosol)
   Genes: vat:B7L28_04485

Genes: lys:LBYS11_07040, bana:BARAN1_0251, swo:Swol_1594, vat:B7L28_05140, vat:B7L28_03920, smf:Smon_0517, mul:MUL_3692, obj:EIO64_03080, vat:B7L28_01550, roo:G5S37_30000, vat:B7L28_01545, aaxa:NCTC10138_01451, vat:B7L28_08875, vat:B7L28_06030, vat:B7L28_04485